Pseudomonas putida KT2440 (brsynth/rptools): seed:Pyruvate metabolism II/ acetyl-CoA, acetogenesis from pyruvate/Pyruvate to AcetylCoA
Organism: Pseudomonas putida KT2440
8 reactions and 13 genes.

1. R2DA81553, EC 2.3.1.12, 2.3.1.168
   (R)-dihydrolipoamide + acetyl-CoA <=> CoA + S(6)-acetyldihydrolipoamide  (cytoplasm)
   Genes: Q88QZ6_PSEPK

2. R3662C7FC, EC 6.2.1.1
   diphosphate + AMP + acetyl-CoA <=> CoA + acetate + ATP  (cytoplasm)
   Genes: ACSA1_PSEPK or ACSA2_PSEPK

3. R3E60B554, EC 2.7.2.1, 2.7.2.15
   acetate + ATP <=> acetyl phosphate + ADP  (cytoplasm)

4. REA1C9317, EC 2.3.1.8
   CoA + acetyl phosphate <=> acetyl-CoA + phosphate  (cytoplasm)
   Genes: PTA_PSEPK

5. R60B0BE3, EC 1.2.1.10
   CoA + acetaldehyde + NAD(+) <=> H(+) + NADH + acetyl-CoA  (cytoplasm)
   Genes: pWW0_093

6. R65796506_2, EC 1.2.1.3, 1.2.1.5
   2 H(+) + NADH + acetate <=> H2O + acetaldehyde + NAD(+)  (cytoplasm)
   Genes: Q88QE9_PSEPK

7. R65796506_1, EC 1.2.1.3, 1.2.1.5
   H2O + acetaldehyde + NAD(+) => 2 H(+) + NADH + acetate  (cytoplasm)
   Genes: Q88CC3_PSEPK or Q88H97_PSEPK or Q88JF5_PSEPK or Q88JG9_PSEPK or Q88JR0_PSEPK or Q88QE9_PSEPK

8. RF10CB6AE, EC 1.8.1.4
   (R)-dihydrolipoamide + NAD(+) <=> H(+) + NADH + (R)-lipoamide  (cytoplasm)
   Genes: Q88C17_PSEPK or Q88FB1_PSEPK

Genes: Q88QZ6_PSEPK, ACSA1_PSEPK, ACSA2_PSEPK, pWW0_093, Q88CC3_PSEPK, Q88H97_PSEPK, Q88JF5_PSEPK, Q88JG9_PSEPK, Q88JR0_PSEPK, Q88QE9_PSEPK, PTA_PSEPK, Q88C17_PSEPK, Q88FB1_PSEPK